Tyrosine, Tryptophan, and Phenylalanine Metabolism in an organism or community that the file does not name
Subsystem of iHol (Cecilio8422/iHol_GSMM), a genome-scale metabolic model of an organism or community that the file does not name. It holds 19 reactions and 20 genes.

reaction | equation | compartment | EC | gene rule | PMID
TYRTA: tyrosine transaminase | 2-Oxoglutarate + L-Tyrosine <-> 3-(4-Hydroxyphenyl)pyruvate + L-Glutamate | boundary | 2.6.1.1, 2.6.1.5, 2.6.1.57 | RBRH_02874 | -
PHETA1: phenylalanine transaminase | 2-Oxoglutarate + L-Phenylalanine <-> L-Glutamate + Phenylpyruvate | boundary | 2.6.1.1, 2.6.1.5, 2.6.1.57 | RBRH_02874 or RBRH_00490 or RBRH_01318 | -
DDPA: 3-deoxy-D-arabino-heptulosonate 7-phosphate synthetase | D-Erythrose 4-phosphate + H2O + Phosphoenolpyruvate -> 2-Dehydro-3-deoxy-D-arabino-heptonate 7-phosphate + Phosphate | boundary | 2.5.1.54 | RBRH_01654 or RBRH_03456 | -
DHQS: 3-dehydroquinate synthase | 2-Dehydro-3-deoxy-D-arabino-heptonate 7-phosphate -> 3-Dehydroquinate + Phosphate | boundary | 4.2.3.4 | RBRH_02324 | -
DHQTi: 3-dehydroquinate dehydratase, irreversible | 3-Dehydroquinate -> 3-Dehydroshikimate + H2O | boundary | 4.2.1.10 | RBRH_03207 | -
SHK3Dr: shikimate dehydrogenase | 3-Dehydroshikimate + H+ + Nicotinamide adenine dinucleotide phosphate - reduced <-> Nicotinamide adenine dinucleotide phosphate + Shikimate | boundary | 1.1.1.25, 1.1.1.282 | RBRH_03200 | -
SHKK: shikimate kinase | ATP + Shikimate -> ADP + H+ + Shikimate 5-phosphate | boundary | 2.7.1.71 | RBRH_02325 | -
PSCVT: 3-phosphoshikimate 1-carboxyvinyltransferase | Phosphoenolpyruvate + Shikimate 5-phosphate <-> 5-O-(1-Carboxyvinyl)-3-phosphoshikimate + Phosphate | boundary | 2.5.1.19 | RBRH_01715 | -
CHORS: chorismate synthase | 5-O-(1-Carboxyvinyl)-3-phosphoshikimate -> chorismate + Phosphate | boundary | 4.2.3.5 | RBRH_02955 | -
ANS: anthranilate synthase | chorismate + L-Glutamine -> Anthranilate + L-Glutamate + H+ + Pyruvate | boundary | 4.1.3.27 | RBRH_02384 and RBRH_02385 | -
ANPRT: anthranilate phosphoribosyltransferase | Anthranilate + 5-Phospho-alpha-D-ribose 1-diphosphate -> Diphosphate + N-(5-Phospho-D-ribosyl)anthranilate | boundary | 2.4.2.18 | RBRH_02386 | -
PRAIi: phosphoribosylanthranilate isomerase (irreversible) | N-(5-Phospho-D-ribosyl)anthranilate -> 1-(2-Carboxyphenylamino)-1-deoxy-D-ribulose 5-phosphate | boundary | 5.3.1.24 | RBRH_00184 | -
IGPS: indole-3-glycerol-phosphate synthase | 1-(2-Carboxyphenylamino)-1-deoxy-D-ribulose 5-phosphate + H+ -> C'-(3-Indolyl)-glycerol 3-phosphate + CO2 + H2O | boundary | 4.1.1.48 | RBRH_02387 | -
TRPS1: tryptophan synthase (indoleglycerol phosphate) | C'-(3-Indolyl)-glycerol 3-phosphate + L-Serine -> Glyceraldehyde 3-phosphate + H2O + L-Tryptophan | boundary | 4.2.1.20 | RBRH_00187 and RBRH_00185 | -
TRPS3: tryptophan synthase (indoleglycerol phosphate) | C'-(3-Indolyl)-glycerol 3-phosphate -> Glyceraldehyde 3-phosphate + Indole | boundary | 4.1.2.8, 4.2.1.20 | RBRH_00187 and RBRH_00185 | -
TRPS2: tryptophan synthase (indole) | Indole + L-Serine -> H2O + L-Tryptophan | boundary | 4.2.1.122, 4.2.1.20 | RBRH_00187 and RBRH_00185 | -
CHORM: chorismate mutase | chorismate -> Prephenate | boundary | 5.4.99.5 | RBRH_01713 | -
PPND: prephenate dehydrogenase | Nicotinamide adenine dinucleotide + Prephenate -> 3-(4-Hydroxyphenyl)pyruvate + CO2 + Nicotinamide adenine dinucleotide - reduced | boundary | 1.3.1.12 | RBRH_01714 | -
PPNDH: prephenate dehydratase | H+ + Prephenate -> CO2 + H2O + Phenylpyruvate | boundary | 4.2.1.51, 4.2.1.91 | RBRH_01713 | -